Pathway: Biosynthesis of amino acids - Bos javanicus (banteng)
KEGG pathway bjv01230
Organism: Bos javanicus (banteng) (Eukaryotes > Animals > Mammals > Artiodactyla)
The steps and any description are KEGG's general ones. This genome's genes are matched to them by orthology.
Only part of this genome's gene assignments is listed here.
Class: Pathway map

Glycolysis, core module involving three-carbon compounds (module M00002, complete in this genome)
(1) Glycerone phosphate <=> D-Glyceraldehyde 3-phosphate. D-Glyceraldehyde 3-phosphate <=> Glycerone phosphate (R01015, EC 5.3.1.1). Catalysed by triosephosphate isomerase (TIM): TPI1 (133248234).
(2) D-Glyceraldehyde 3-phosphate <=> 3-Phospho-D-glyceroyl phosphate. D-Glyceraldehyde 3-phosphate + Orthophosphate + NAD+ <=> 3-Phospho-D-glyceroyl phosphate + NADH + H+ (R01061, EC 1.2.1.12). Catalysed by glyceraldehyde 3-phosphate dehydrogenase (phosphorylating): GAPDH (133248255).
(3) 3-Phospho-D-glyceroyl phosphate <=> 3-Phospho-D-glycerate. ATP + 3-Phospho-D-glycerate <=> ADP + 3-Phospho-D-glyceroyl phosphate (R01512, EC 2.7.2.3). Catalysed by phosphoglycerate kinase: PGK2 (133236389), PGK1 (133243127).
(4) 3-Phospho-D-glycerate <=> 2-Phospho-D-glycerate. 2-Phospho-D-glycerate <=> 3-Phospho-D-glycerate (R01518, EC 5.4.2.11). Catalysed by 2,3-bisphosphoglycerate-dependent phosphoglycerate mutase: PGAM2 (133234975), PGAM1 (133239245), 133252694.
(5) 2-Phospho-D-glycerate <=> Phosphoenolpyruvate. 2-Phospho-D-glycerate <=> Phosphoenolpyruvate + H2O (R00658, EC 4.2.1.11). Catalysed by enolase 4: ENO4 (133239452).
(6) Phosphoenolpyruvate => Pyruvate. ATP + Pyruvate <=> ADP + Phosphoenolpyruvate (R00200, EC 2.7.1.40). Catalysed by pyruvate kinase: PKM (133255727); pyruvate kinase isozymes R/L: PKLR (133239759).

Serine biosynthesis, glycerate-3P => serine (module M00020, complete in this genome)
(1) 3-Phospho-D-glycerate <=> 3-Phosphonooxypyruvate. 3-Phospho-D-glycerate + NAD+ <=> 3-Phosphonooxypyruvate + NADH + H+ (R01513, EC 1.1.1.95). Catalysed by D-3-phosphoglycerate dehydrogenase / 2-oxoglutarate reductase: PHGDH (133242871).
(2) 3-Phosphonooxypyruvate <=> O-Phospho-L-serine. O-Phospho-L-serine + 2-Oxoglutarate <=> 3-Phosphonooxypyruvate + L-Glutamate (R04173, EC 2.6.1.52). Catalysed by phosphoserine aminotransferase: PSAT1 (133252730).
(3) O-Phospho-L-serine => L-Serine. O-Phospho-L-serine + H2O <=> L-Serine + Orthophosphate (R00582, EC 3.1.3.3). Catalysed by phosphoserine phosphatase: PSPH (133238552).

Citrate cycle, first carbon oxidation, oxaloacetate => 2-oxoglutarate (module M00010, complete in this genome)
(1) Oxaloacetate + Acetyl-CoA => Citrate. Reaction R00351.
(2) Citrate => Isocitrate. Citrate <=> cis-Aconitate + H2O (R01325, EC 4.2.1.3). Catalysed by aconitate hydratase: ACO2 (133248445), ACO1 (133252460). Then: Isocitrate <=> cis-Aconitate + H2O (R01900, EC 4.2.1.3). Catalysed by aconitate hydratase: ACO2, ACO1. Alternatively: Citrate <=> Isocitrate (R01324, EC 4.2.1.3). Catalysed by aconitate hydratase: ACO2, ACO1.
(3) Isocitrate => 2-Oxoglutarate. Isocitrate + NADP+ <=> Oxalosuccinate + NADPH + H+ (R01899, EC 1.1.1.42). Catalysed by isocitrate dehydrogenase: IDH1 (133227925), IDH2 (133234195). Then: Oxalosuccinate <=> 2-Oxoglutarate + CO2 (R00268, EC 1.1.1.42). Catalysed by isocitrate dehydrogenase: IDH1, IDH2. Alternatively: Isocitrate + NADP+ <=> 2-Oxoglutarate + CO2 + NADPH + H+ (R00267, EC 1.1.1.42). Catalysed by isocitrate dehydrogenase: IDH1, IDH2. Alternatively: Isocitrate + NAD+ <=> 2-Oxoglutarate + CO2 + NADH + H+ (R00709, EC 1.1.1.41). Catalysed by isocitrate dehydrogenase (NAD+): IDH3A (133234314), IDH3G (133242796), IDH3B (133259361).

Arginine biosynthesis, ornithine => arginine (module M00844, complete in this genome)
(1) Carbamoyl phosphate + L-Ornithine => L-Citrulline. Carbamoyl phosphate + L-Ornithine <=> Orthophosphate + L-Citrulline (R01398, EC 2.1.3.3). Catalysed by ornithine carbamoyltransferase: OTC (133243483).
(2) L-Citrulline + L-Aspartate => N-(L-Arginino)succinate. ATP + L-Citrulline + L-Aspartate <=> AMP + Diphosphate + N-(L-Arginino)succinate (R01954, EC 6.3.4.5). Catalysed by argininosuccinate synthase: ASS1 (133257646).
(3) N-(L-Arginino)succinate => L-Arginine + Fumarate. N-(L-Arginino)succinate <=> Fumarate + L-Arginine (R01086, EC 4.3.2.1). Catalysed by argininosuccinate lyase: ASL (133238562).

Proline biosynthesis, glutamate => proline (module M00015, partly present)
(1) L-Glutamate => L-Glutamyl 5-phosphate. ATP + L-Glutamate <=> ADP + L-Glutamyl 5-phosphate (R00239, EC 2.7.2.11). Catalysed by delta-1-pyrroline-5-carboxylate synthetase: ALDH18A1 (133239217).
(2) L-Glutamyl 5-phosphate => L-Glutamate 5-semialdehyde. L-Glutamate 5-semialdehyde + Orthophosphate + NADP+ <=> L-Glutamyl 5-phosphate + NADPH + H+ (R03313, EC 1.2.1.41). Catalysed by delta-1-pyrroline-5-carboxylate synthetase: ALDH18A1.
(3) L-Glutamate 5-semialdehyde => (S)-1-Pyrroline-5-carboxylate. L-Glutamate 5-semialdehyde <=> (S)-1-Pyrroline-5-carboxylate + H2O (R03314). Non-enzymatic.
(4) (S)-1-Pyrroline-5-carboxylate => L-Proline. Reaction R01251.

Further reactions
- L-Glutamate => N-Acetyl-L-glutamate. Acetyl-CoA + L-Glutamate <=> CoA + N-Acetyl-L-glutamate (R00259, EC 2.3.1.1). Catalysed by N-acetylglutamate synthase: NAGS (133232525).
- L-Methionine => S-Adenosyl-L-methionine. Orthophosphate + Diphosphate + S-Adenosyl-L-methionine <=> ATP + L-Methionine + H2O (R00177, EC 2.5.1.6). Catalysed by S-adenosylmethionine synthetase: MAT1A (133240520), MAT2B (133251609), MAT2A (133257146).
- N-Acetylornithine => L-Ornithine. N-Acetylornithine + H2O <=> Acetate + L-Ornithine (R00669, EC 3.5.1.14). Catalysed by aminoacylase: ACY1 (133235362).
- L-Arginine => L-Ornithine + Urea. L-Arginine + H2O <=> L-Ornithine + Urea (R00551, EC 3.5.3.1). Catalysed by arginase: ARG1 (133254023), ARG2 (133254864).
- D-Ribulose 5-phosphate <=> D-Ribose 5-phosphate. D-Ribose 5-phosphate <=> D-Ribulose 5-phosphate (R01056, EC 5.3.1.6). Catalysed by ribose 5-phosphate isomerase A: RPIA (133257108).
- D-Fructose 6-phosphate <=> D-Fructose 1,6-bisphosphate. ATP + D-Fructose 6-phosphate <=> ADP + D-Fructose 1,6-bisphosphate (R00756, EC 2.7.1.11). Catalysed by 6-phosphofructokinase 1: PFKM (133247466), PFKL (133251083), PFKP (133259274).
- D-Fructose 1,6-bisphosphate <=> D-Glyceraldehyde 3-phosphate. D-Fructose 1,6-bisphosphate <=> Glycerone phosphate + D-Glyceraldehyde 3-phosphate (R01068, EC 4.1.2.13). Catalysed by fructose-bisphosphate aldolase, class I: ALDOC (133231871), ALDOA (133238449), ALDOB (133253100).
- Phenylpyruvate => L-Phenylalanine. L-Phenylalanine + 2-Oxoglutarate <=> Phenylpyruvate + L-Glutamate (R00694, EC 2.6.1.1). Catalysed by aspartate aminotransferase, mitochondrial: GOT2 (133230253).
- 3-(4-Hydroxyphenyl)pyruvate => L-Tyrosine. L-Tyrosine + 2-Oxoglutarate <=> 3-(4-Hydroxyphenyl)pyruvate + L-Glutamate (R00734, EC 2.6.1.1). Catalysed by aspartate aminotransferase, mitochondrial: GOT2.
- L-Serine + L-Homocysteine => L-Cystathionine. L-Serine + L-Homocysteine <=> L-Cystathionine + H2O (R01290, EC 4.2.1.22). Catalysed by cystathionine beta-synthase: CBS (133250844).
- D-Ribose 5-phosphate => 5-Phospho-alpha-D-ribose 1-diphosphate. ATP + D-Ribose 5-phosphate <=> AMP + 5-Phospho-alpha-D-ribose 1-diphosphate (R01049, EC 2.7.6.1). Catalysed by ribose-phosphate pyrophosphokinase: PRPS2 (133242005), PRPS1 (133243018), PRPS1L1 (133246782).
- Pyruvate => Oxaloacetate. ATP + Pyruvate + HCO3- <=> ADP + Orthophosphate + Oxaloacetate (R00344, EC 6.4.1.1). Catalysed by pyruvate carboxylase: PC (133241508).
- L-Aspartate <=> Oxaloacetate. L-Aspartate + 2-Oxoglutarate <=> Oxaloacetate + L-Glutamate (R00355, EC 2.6.1.1). Catalysed by aspartate aminotransferase, mitochondrial: GOT2.
- L-Aspartate => L-Asparagine. ATP + L-Aspartate + L-Glutamine + H2O <=> AMP + Diphosphate + L-Asparagine + L-Glutamate (R00578, EC 6.3.5.4). Catalysed by asparagine synthase (glutamine-hydrolysing): ASNS (133245863).
- L-Glutamate => L-Glutamine. ATP + L-Glutamate + Ammonia <=> ADP + Orthophosphate + L-Glutamine (R00253, EC 6.3.1.2). Catalysed by glutamine synthetase: GLUL (133228068).
- L-Threonine <=> Glycine. L-Threonine <=> Glycine + Acetaldehyde (R00751, EC 4.1.2.48). Catalysed by threonine aldolase: 133232809.

Modules complete in this genome
- Serine biosynthesis, glycerate-3P => serine (M00020)
- Citrate cycle, first carbon oxidation, oxaloacetate => 2-oxoglutarate (M00010)
- Glycolysis, core module involving three-carbon compounds (M00002)
- PRPP biosynthesis, ribose-5P => PRPP (M00005)
- Pentose phosphate pathway, non-oxidative phase, fructose-6P => ribose-5P (M00007)
- Arginine biosynthesis, ornithine => arginine (M00844)
